One subsystem of Path2Models BMID000000141749, a genome-scale metabolic model of Chromohalobacter salexigens (strain DSM 3043 / ATCC BAA-138 / NCIMB 13768): 1 reaction and 1 gene.
The model assigns no subsystems; reactions are grouped by the KEGG pathway of their KEGG reaction, so a group may be only a fragment of its pathway. Arrows are two-way because the pipeline did not curate directions.

reaction | equation | compartment | EC | gene rule | PMID
Penicillin hydrolase | H2O + penicillin <-> penicilloic acid | intracellular | 3.5.2.6 | ampC [Csal_0193] | -

Subsystem: Penicillin and cephalosporin biosynthesis